One subsystem of Aliivibrio_salmonicida_A_A32_bc76__testmultiplegenomes_RAST_fbamodel_SEED_model (TheMEMOLab/SalmonMicrobialGenomeAtlas_SMGA), a genome-scale metabolic model of Aliivibrio salmonicida: 8 reactions and 11 genes.
The model file names no subsystems; reactions are grouped by the subsystem or pathway that their identifiers have in BiGG, VMH, KEGG or MetaCyc, so a group may be only a fragment of its pathway.

reaction | equation | compartment | EC | gene rule | PMID
3 oxo glutaryl acp methyl ester synthase | Malonyl-acyl-carrierprotein- + Malonyl-acp-methyl-ester <-> CO2 + ACP + 3-Ketoglutaryl-ACP-methyl-ester | cytosol_0 | - | Aliivibrio_salmonicida_A_A32_bc76__testmultiplegenomes.RAST.CDS.872 or Aliivibrio_salmonicida_A_A32_bc76__testmultiplegenomes.RAST.CDS.1955 or (Aliivibrio_salmonicida_A_A32_bc76__testmultiplegenomes.RAST.CDS.1997 or Aliivibrio_salmonicida_A_A32_bc76__testmultiplegenomes.RAST.CDS.853) or Aliivibrio_salmonicida_A_A32_bc76__testmultiplegenomes.RAST.CDS.1958 or Aliivibrio_salmonicida_A_A32_bc76__testmultiplegenomes.RAST.CDS.1971 | -
3-oxo-glutaryl-[acp] methyl ester reductase | NADPH + H+ + 3-Ketoglutaryl-ACP-methyl-ester <-> NADP + 3-Hydroxyglutaryl-ACP-methyl-ester | cytosol_0 | 1.1.1.100 | Aliivibrio_salmonicida_A_A32_bc76__testmultiplegenomes.RAST.CDS.1956 or Aliivibrio_salmonicida_A_A32_bc76__testmultiplegenomes.RAST.CDS.1999 | -
RXN-11477 | 3-Hydroxyglutaryl-ACP-methyl-ester -> H2O + Enoylglutaryl-ACP-methyl-esters | cytosol_0 | 4.2.1.59 | Aliivibrio_salmonicida_A_A32_bc76__testmultiplegenomes.RAST.CDS.2238 | -
RXN-11478 | NADPH + H+ + Enoylglutaryl-ACP-methyl-esters <-> NADP + Glutaryl-ACP-methyl-esters | cytosol_0 | 1.3.1.10 | Aliivibrio_salmonicida_A_A32_bc76__testmultiplegenomes.RAST.CDS.1914 | -
RXN-11479 | Malonyl-acyl-carrierprotein- + Glutaryl-ACP-methyl-esters -> CO2 + ACP + 3-Ketopimeloyl-ACP-methyl-esters | cytosol_0 | 2.3.1.41 | Aliivibrio_salmonicida_A_A32_bc76__testmultiplegenomes.RAST.CDS.872 or Aliivibrio_salmonicida_A_A32_bc76__testmultiplegenomes.RAST.CDS.1958 or Aliivibrio_salmonicida_A_A32_bc76__testmultiplegenomes.RAST.CDS.1971 or Aliivibrio_salmonicida_A_A32_bc76__testmultiplegenomes.RAST.CDS.1955 | -
3-oxo-pimeloyl-[acp] methyl ester reductase | NADPH + H+ + 3-Ketopimeloyl-ACP-methyl-esters <-> NADP + 3-hydroxypimeloyl-ACP-methyl-esters | cytosol_0 | 1.1.1.100 | Aliivibrio_salmonicida_A_A32_bc76__testmultiplegenomes.RAST.CDS.1956 or Aliivibrio_salmonicida_A_A32_bc76__testmultiplegenomes.RAST.CDS.1999 | -
RXN-11481 | 3-hydroxypimeloyl-ACP-methyl-esters -> H2O + Enoylpimeloyl-ACP-methyl-esters | cytosol_0 | 4.2.1.59 | Aliivibrio_salmonicida_A_A32_bc76__testmultiplegenomes.RAST.CDS.2238 | -
biotin synthase | 2 S-Adenosyl-L-methionine + L-Cysteine + Dethiobiotin -> L-Alanine + 2 L-Methionine + BIOT + 2 5'-Deoxyadenosine | cytosol_0 | 2.8.1.6 | Aliivibrio_salmonicida_A_A32_bc76__testmultiplegenomes.RAST.CDS.3097 | -

Genes: Aliivibrio_salmonicida_A_A32_bc76__testmultiplegenomes.RAST.CDS.1956, Aliivibrio_salmonicida_A_A32_bc76__testmultiplegenomes.RAST.CDS.1999, Aliivibrio_salmonicida_A_A32_bc76__testmultiplegenomes.RAST.CDS.2238, Aliivibrio_salmonicida_A_A32_bc76__testmultiplegenomes.RAST.CDS.1914, Aliivibrio_salmonicida_A_A32_bc76__testmultiplegenomes.RAST.CDS.872, Aliivibrio_salmonicida_A_A32_bc76__testmultiplegenomes.RAST.CDS.1955, Aliivibrio_salmonicida_A_A32_bc76__testmultiplegenomes.RAST.CDS.1997, Aliivibrio_salmonicida_A_A32_bc76__testmultiplegenomes.RAST.CDS.853, Aliivibrio_salmonicida_A_A32_bc76__testmultiplegenomes.RAST.CDS.1958, Aliivibrio_salmonicida_A_A32_bc76__testmultiplegenomes.RAST.CDS.1971, Aliivibrio_salmonicida_A_A32_bc76__testmultiplegenomes.RAST.CDS.3097

Subsystem: biotin biosynthesis I